Reactions with no subsystem in Alkalilimnicola ehrlichei (strain MLHE-1) (part 3 of 5)
Subsystem of Path2Models BMID000000140540, a genome-scale metabolic model of Alkalilimnicola ehrlichei (strain MLHE-1). It holds 733 reactions and 467 genes.

reaction | equation | compartment | EC | gene rule | PMID
MNXR62018_i | H(+) + malonyl-CoA <=> CO(2) + acetyl-CoA(4-) | intracellular | 4.1.1.9 | MetaCyc_GHAX_2841_MONOMER | -
MNXR22522_i | 2 H2O + acetyl-CoA(4-) <=> 5 H(+) + CoA + glyoxylate | intracellular | - | - | -
MNXR3074_i | D-threo-isocitrate(3-) <=> succinate(2-) + glyoxylate | intracellular | 4.1.3.1 | MetaCyc_GHAX_2735_MONOMER | -
MNXR62931_i | H(+) + 2-iminoacetate + H2O <=> NH4(+) + glyoxylate | intracellular | 1.4.3.19 | - | -
MNXR20390_i | a [glycine-cleavage complex H protein] N6-aminomethyldihydrolipoyl-L-lysine + (6S)-5,6,7,8-tetrahydrofolate <=> a [glycine-cleavage complex H protein] N6-dihydrolipoyl-L-lysine + NH4(+) + (6R)-5,10-methylenetetrahydrofolate | intracellular | 2.1.2.10 | MetaCyc_GHAX_1365_MONOMER or MetaCyc_GHAX_2629_MONOMER | -
MNXR23378_i | H(+) + NADH(2-) + a [glycine-cleavage complex H protein] N6-lipoyl-L-lysine <=> a [glycine-cleavage complex H protein] N6-dihydrolipoyl-L-lysine + NAD(+) | intracellular | 1.8.1.4 | MetaCyc_GHAX_272_MONOMER or MetaCyc_GHAX_2629_MONOMER | -
L-Histidinol:NAD+ oxidoreductase | 3 H(+) + 2 NADH(2-) + L-histidine zwitterion <=> L-histidinol(1+) + H2O + 2 NAD(+) | intracellular | 1.1.1.23 | MetaCyc_GHAX_2263_MONOMER | -
MNXR61444_i | H(+) + NADH(2-) + 3-oxo-fatty acyl-CoA(4-) <=> a (3S)-3-hydroxyacyl-CoA + NAD(+) | intracellular | 1.1.1.211, 1.1.1.35 | MetaCyc_GHAX_2158_MONOMER or MetaCyc_GHAX_2173_MONOMER | -
MNXR20609_i | a (3R)-3-hydroxyacyl-CoA <=> a (3S)-3-hydroxyacyl-CoA | intracellular | 5.1.2.3 | MetaCyc_GHAX_2158_MONOMER | -
MNXR20333_i | H2O + a trans-2-enoyl-CoA <=> a (3S)-3-hydroxyacyl-CoA | intracellular | 4.2.1.17, 4.2.1.74 | MetaCyc_GHAX_1636_MONOMER | -
MNXR22324_i | H(+) + NADH(2-) + 3,22-dioxochol-4-en-24-oyl-CoA <=> NAD(+) + 22-hydroxy-3-oxochol-4-en-24-oyl-CoA | intracellular | 1.1.1.35 | MetaCyc_GHAX_2158_MONOMER or MetaCyc_GHAX_2173_MONOMER | -
RXN66-478 | phytol + NAD(+) <=> phytenal: C20H38O + NADH(2-) + H(+) | intracellular | - | MetaCyc_GHAX_65_MONOMER or MetaCyc_GHAX_1450_MONOMER or MetaCyc_GHAX_2106_MONOMER or MetaCyc_GHAX_2184_MONOMER or MetaCyc_GHAX_2524_MONOMER or MetaCyc_GHAX_2659_MONOMER | -
MNXR21032_i | H(+) + NADH(2-) + (5-hydroxyindol-3-yl)acetaldehyde <=> NAD(+) + 5-hydroxytryptophol | intracellular | 1.1.1.1 | MetaCyc_GHAX_65_MONOMER or MetaCyc_GHAX_1450_MONOMER or MetaCyc_GHAX_2106_MONOMER or MetaCyc_GHAX_2184_MONOMER or MetaCyc_GHAX_2524_MONOMER or MetaCyc_GHAX_2659_MONOMER | -
MNXR62675_i | H(+) + NADH(2-) + propanoyl-CoA <=> CoA + NAD(+) + propanal | intracellular | 1.2.1.- | MetaCyc_GHAX_2513_MONOMER | -
MNXR62414_i | 2 H(+) + NADH(2-) + (2-trans-6-trans)-farnesoate <=> (2E,6E)-farnesal + H2O + NAD(+) | intracellular | 1.2.1.3 | MetaCyc_GHAX_2782_MONOMER | -
MNXR63156_i | H(+) + NADH(2-) + isobutyryl-CoA <=> CoA + isobutyraldehyde + NAD(+) | intracellular | 1.2.1.10 | MetaCyc_GHAX_2513_MONOMER | -
MNXR22890_i | H(+) + NADH(2-) + isobutyraldehyde <=> isobutanol + NAD(+) | intracellular | 1.1.1.1 | MetaCyc_GHAX_65_MONOMER or MetaCyc_GHAX_1450_MONOMER or MetaCyc_GHAX_2106_MONOMER or MetaCyc_GHAX_2184_MONOMER or MetaCyc_GHAX_2524_MONOMER or MetaCyc_GHAX_2659_MONOMER | -
3-Methylbutanol:NAD(P) oxidoreductase | H(+) + NADH(2-) + 3-methylbutanal <=> isoamylol + NAD(+) | intracellular | 1.1.1.1, 1.1.1.265 | MetaCyc_GHAX_65_MONOMER or MetaCyc_GHAX_1450_MONOMER or MetaCyc_GHAX_2106_MONOMER or MetaCyc_GHAX_2184_MONOMER or MetaCyc_GHAX_2524_MONOMER or MetaCyc_GHAX_2659_MONOMER | -
MNXR20704_i | H2O + octanal + NAD(+) <=> 2 H(+) + NADH(2-) + octanoate | intracellular | 1.2.1.3 | MetaCyc_GHAX_2413_MONOMER or MetaCyc_GHAX_2782_MONOMER | -
MNXR22349_i | NADH(2-) + H2O <=> (6R)-6beta-hydroxy-1,4,5,6-tetrahydronicotinamide adenine dinucleotide | intracellular | - | - | -
MNXR37261_i | H2O + NAD(+) + precorrin-3B <=> H(+) + NADH(2-) + precorrin-3A(7-) + dioxygen | intracellular | 1.14.13.83 | - | -
MNXR22689_i | H(+) + NADH(2-) + 3-indoleglycolaldehyde <=> NAD(+) + indole-3-glycol | intracellular | 1.1.1.1 | MetaCyc_GHAX_65_MONOMER or MetaCyc_GHAX_1450_MONOMER or MetaCyc_GHAX_2106_MONOMER or MetaCyc_GHAX_2184_MONOMER or MetaCyc_GHAX_2524_MONOMER or MetaCyc_GHAX_2659_MONOMER | -
RXN66-479 | phytenal: C20H38O + NAD(+) + H2O <=> phytenate: C20H37O2 + NADH(2-) + 2 H(+) | intracellular | - | MetaCyc_GHAX_2782_MONOMER | -
MNXR22348_i | NADH(2-) + H2O <=> (6S)-6beta-hydroxy-1,4,5,6-tetrahydronicotinamide adenine dinucleotide | intracellular | - | - | -
MNXR61936_i | 2 H(+) + NADH(2-) + sirohydrochlorin <=> H(+) + precorrin-2(7-) + NAD(+) | intracellular | 1.3.1.76 | MetaCyc_GHAX_1723_MONOMER | -
MNXR4115_i | H(+) + precorrin-3A(7-) + S-adenosyl-L-homocysteine <=> S-adenosyl-L-methionine + precorrin-2(7-) | intracellular | 2.1.1.130 | MetaCyc_GHAX_1750_MONOMER | -
MNXR63613_i | 4 H(+) + cobalt-precorrin-2 <=> precorrin-2(7-) + Co(2+) | intracellular | 4.99.1.3 | - | -
MNXR23775_i | H(+) + menaquinol-12 + S-adenosyl-L-homocysteine <=> S-adenosyl-L-methionine + demethylmenaquinol-12 | intracellular | 2.1.1.163 | MetaCyc_GHAX_69_MONOMER | -
MNXR49040_i | H(+) + biotin + 2 5'-deoxyadenosine + 2 L-methionine zwitterion + an unsulfurated sulfur acceptor <=> dethiobiotin(1-) + 2 S-adenosyl-L-methionine + S-sulfanyl-[acceptor] | intracellular | 2.8.1.6 | MetaCyc_GHAX_2488_MONOMER | -
MNXR49618_i | an L-cysteine desulfurase + S-sulfanyl-[acceptor] <=> an [L-cysteine desulfurase]-S-sulfanyl-L-cysteine + a sulfur acceptor | intracellular | - | MetaCyc_GHAX_751_MONOMER | -
MNXR24160_i | L-cysteine zwitterion + an L-cysteine desulfurase <=> L-alanine zwitterion + an [L-cysteine desulfurase]-S-sulfanyl-L-cysteine | intracellular | 2.8.1.7 | MetaCyc_GHAX_751_MONOMER | -
MNXR22265_i | AMP + an L-cysteine desulfurase + a thiocarboxy-adenylated-[ThiS-Protein] <=> an [L-cysteine desulfurase]-S-sulfanyl-L-cysteine + a carboxy-adenylated-[ThiS sulfur-carrier protein] | intracellular | - | - | -
MNXR22178_i | a carboxy-adenylated small subunit of molybdopterin synthase + an [L-cysteine desulfurase]-S-sulfanyl-L-cysteine <=> a thiocarboxylated small subunit of molybdopterin synthase + AMP + an L-cysteine desulfurase | intracellular | 2.8.1.11 | - | -
MNXR63500_i | 2 a small subunit of molybdopterin synthase + molybdopterin(3-) <=> 2 a thiocarboxylated small subunit of molybdopterin synthase + precursor Z + H2O | intracellular | 2.8.1.12 | MetaCyc_GHAX_1601_MONOMER | -
MNXR9544_i | diphosphate(3-) + precursor Z <=> GTP | intracellular | 4.1.99.18 | MetaCyc_GHAX_1312_MONOMER | -
MNXR24016_i | a ThiI sulfur-carrier protein + AMP + a thiocarboxy-adenylated-[ThiS-Protein] <=> a [ThiI sulfur-carrier protein]-S-sulfanylcysteine + a carboxy-adenylated-[ThiS sulfur-carrier protein] | intracellular | - | - | -
MNXR49832_i | L-cysteine zwitterion + a [ThiI sulfur-carrier protein]-L-cysteine <=> a [ThiI sulfur-carrier protein]-S-sulfanylcysteine + L-alanine zwitterion | intracellular | 2.8.1.7 | MetaCyc_GHAX_751_MONOMER | -
MNXR62633_i | H(+) + L-cysteine zwitterion + a sulfur acceptor <=> L-alanine zwitterion + S-sulfanyl-[acceptor] | intracellular | 2.8.1.7 | MetaCyc_GHAX_751_MONOMER | -
MNXR24017_i | diphosphate(3-) + a carboxy-adenylated-[ThiS sulfur-carrier protein] <=> a ThiS sulfur-carrier protein + ATP | intracellular | 2.7.7.73 | - | -
MNXR24802_i | 2-iminoacetate + 1-deoxy-D-xylulose 5-phosphate(2-) + a thiocarboxy-adenylated-[ThiS-Protein] <=> a ThiS sulfur-carrier protein + 2 H2O + (R,Z)- 2-(2-carboxy-4-methylthiazol-5(2H)-ylidene)ethyl phosphate | intracellular | 2.8.1.10 | MetaCyc_GHAX_34_MONOMER | -
MNXR36765_i | 2 H(+) + precorrin-4(8-) + S-adenosyl-L-homocysteine <=> S-adenosyl-L-methionine + precorrin-3B | intracellular | 2.1.1.131 | - | -
MNXR56999_i | H(+) + a 2'-O-methylguanosine18 in tRNA + S-adenosyl-L-homocysteine <=> S-adenosyl-L-methionine + a guanosine18 in tRNA | intracellular | 2.1.1.34 | MetaCyc_GHAX_554_MONOMER | -
MNXR23690_i | H(+) + menaquinone-7 + S-adenosyl-L-homocysteine <=> demethylmenaquinone-7 + S-adenosyl-L-methionine | intracellular | 2.1.1.163 | - | -
MNXR57577_i | 3 H(+) + 5'-deoxyadenosine + formate + L-methionine zwitterion + 4-amino-2-methyl-5-phosphonatomethylpyrimidine(2-) + carbon monoxide <=> S-adenosyl-L-methionine + 5-amino-1-(5-phosphonato-D-ribosyl)imidazol-3-ium | intracellular | 4.1.99.17 | MetaCyc_GHAX_1351_MONOMER | -
MNXR23710_i | H(+) + S-adenosyl-L-homocysteine + menaquinol-6 <=> S-adenosyl-L-methionine + demethylmenaquinol-6 | intracellular | 2.1.1.163 | MetaCyc_GHAX_69_MONOMER | -
MNXR52141_i | S-adenosyl-L-homocysteine + a menaquinone <=> a demethylmenaquinone + S-adenosyl-L-methionine | intracellular | 2.1.1.-, 2.1.1.163 | MetaCyc_GHAX_69_MONOMER | -
MNXR35271_i | H(+) + S-adenosyl-L-homocysteine + ubiquinol-9 <=> S-adenosyl-L-methionine + 3-demethylubiquinol-9 | intracellular | 2.1.1.64 | MetaCyc_GHAX_939_MONOMER | -
MNXR23773_i | H(+) + menaquinol-10 + S-adenosyl-L-homocysteine <=> S-adenosyl-L-methionine + demethylmenaquinol-10 | intracellular | 2.1.1.163 | MetaCyc_GHAX_69_MONOMER | -
MNXR19361_i | H(+) + S-adenosyl-L-homocysteine + a protein L-β-isoaspartate α-methyl ester <=> S-adenosyl-L-methionine + a [protein]-L-β-isoaspartate | intracellular | 2.1.1.77 | MetaCyc_GHAX_2693_MONOMER or MetaCyc_GHAX_1872_MONOMER | -
MNXR9219_i | 2 H(+) + S-adenosyl-L-methionine + cobalt-precorrin-7 <=> CO(2) + S-adenosyl-L-homocysteine + cobalt-precorrin-8x | intracellular | 2.1.1.196 | - | -
MNXR37818_i | cobalt-precorrin-8x <=> cobyrinate | intracellular | - | - | -
MNXR23718_i | H(+) + ubiquinol-7 + S-adenosyl-L-homocysteine <=> S-adenosyl-L-methionine + 3-demethylubiquinol-7 | intracellular | 2.1.1.64 | MetaCyc_GHAX_939_MONOMER | -
MNXR57541_i | H(+) + S-adenosyl-L-homocysteine + N1-methylguanine9 in tRNA <=> guanine9 in tRNA + S-adenosyl-L-methionine | intracellular | 2.1.1.221 | MetaCyc_GHAX_915_MONOMER | -
MNXR9218_i | 2 H(+) + S-adenosyl-L-homocysteine + cobalt-precorrin-6A <=> S-adenosyl-L-methionine + cobalt-precorrin-5B | intracellular | 2.1.1.195 | - | -
MNXR9226_i | H2O + cobalt-precorrin-5A <=> H(+) + cobalt-precorrin-5B + acetaldehyde | intracellular | 3.7.1.12 | - | -
MNXR1047_i | 2 H2O + acetaldehyde <=> hydrogen peroxide + ethanol | intracellular | 1.11.1.6 | MetaCyc_GHAX_1563_MONOMER | -
MNXR23435_i | ethanol + phosphate <=> ethyl phosphate(2-) + H2O | intracellular | 3.1.3.1 | MetaCyc_GHAX_1913_MONOMER | -
MNXR37817_i | S-adenosyl-L-homocysteine + cobalt-precorrin-5A <=> S-adenosyl-L-methionine + cobalt-precorrin-4 | intracellular | 2.1.1.133 | MetaCyc_GHAX_1750_MONOMER | -
MNXR37816_i | H(+) + S-adenosyl-L-methionine + cobalt-precorrin-3 <=> S-adenosyl-L-homocysteine + cobalt-precorrin-4 | intracellular | 2.1.1.131 | MetaCyc_GHAX_1750_MONOMER | -
MNXR57540_i | H(+) + S-adenosyl-L-homocysteine + N1-methylguanine37 in tRNA <=> guanine37 in tRNA + S-adenosyl-L-methionine | intracellular | 2.1.1.228 | MetaCyc_GHAX_915_MONOMER | -
MNXR57388_i | H(+) + N2-methylguanine2445 in 23S rRNA + S-adenosyl-L-homocysteine <=> guanine2445 in 23S rRNA + S-adenosyl-L-methionine | intracellular | 2.1.1.173 | MetaCyc_GHAX_1998_MONOMER | -
MNXR37815_i | H(+) + S-adenosyl-L-homocysteine + cobalt-precorrin-3 <=> S-adenosyl-L-methionine + cobalt-precorrin-2 | intracellular | 2.1.1.151 | MetaCyc_GHAX_1294_MONOMER | -
MNXR57399_i | H(+) + 5-methyluracil747 in 23S rRNA + S-adenosyl-L-homocysteine <=> uracil747 in 23S rRNA + S-adenosyl-L-methionine | intracellular | 2.1.1.189 | MetaCyc_GHAX_1389_MONOMER | -
MNXR1632_i | H(+) + S-adenosyl-L-homocysteine + ubiquinol-8 <=> S-adenosyl-L-methionine + 3-demethylubiquinol-8 | intracellular | 2.1.1.64 | - | -
MNXR23702_i | H(+) + menaquinol-9 + S-adenosyl-L-homocysteine <=> S-adenosyl-L-methionine + demethylmenaquinol-9 | intracellular | 2.1.1.163 | MetaCyc_GHAX_69_MONOMER | -
MNXR13760_i | H(+) + S-adenosyl-L-homocysteine + ubiquinol-6 <=> S-adenosyl-L-methionine + 3-demethylubiquinol-6 | intracellular | 2.1.1.64 | MetaCyc_GHAX_939_MONOMER | -
MNXR49698_i | S-adenosyl-L-homocysteine + a methylated methyl acceptor <=> S-adenosyl-L-methionine + a demethylated methyl acceptor | intracellular | 2.1.1.- | - | -
R03758 | 2 H(+) + L-2-amino-3-oxobutanoate <=> ammonioacetone + CO(2) | intracellular | 1.1.1.103 | - | -
MNXR61836_i | H(+) + glycine + succinyl-CoA <=> CoA + CO(2) + 5-aminolevulinate | intracellular | 2.3.1.37 | MetaCyc_GHAX_2487_MONOMER | -
MNXR62640_i | 2 H(+) + 2-Methyl-4-amino-5-hydroxymethylpyrimidine diphosphate + 2-(2-carboxy-4-methylthiazol-5-yl)ethyl phosphate <=> diphosphate(3-) + CO(2) + thiamine(1+) monophosphate(2-) | intracellular | 2.5.1.3 | MetaCyc_GHAX_2114_MONOMER | -
MNXR61462_i | 2 H(+) + 2 ferrocytochrome b-561 + CO(2) <=> 2 ferricytochrome b-561 + H2O + carbon monoxide | intracellular | 1.2.2.4 | MetaCyc_GHAX_1605_MONOMER or MetaCyc_GHAX_1606_MONOMER | -
MNXR57132_i | H(+) + CO(2) + reduced ferredoxin <=> oxidized ferredoxin + H2O + carbon monoxide | intracellular | 1.2.7.4 | MetaCyc_GHAX_1605_MONOMER or MetaCyc_GHAX_1606_MONOMER | -
hydrogen:ferredoxin oxidoreductase | 2 H(+) + reduced ferredoxin <=> oxidized ferredoxin + H2 | intracellular | 1.12.7.2, 1.12.99.- | - | -
MNXR63898_i | 2 H(+) + H2 + a menaquinone <=> 2 H(+) + a menaquinol | intracellular | 1.12.99.6 | MetaCyc_GHAX_2057_MONOMER or MetaCyc_GHAX_2075_MONOMER or MetaCyc_GHAX_2076_MONOMER | -
MNXR52426_i | 2 H(+) + nitrite + H2O + a menaquinone <=> 2 H(+) + nitrate + a menaquinol | intracellular | 1.7.5.1 | MetaCyc_GHAX_1029_MONOMER or MetaCyc_GHAX_1031_MONOMER | -
MNXR62553_i | H2O + dinitrogen oxide + a menaquinone <=> 2 nitric oxide + a menaquinol | intracellular | 1.7.5.2 | - | -
MNXR52452_i | a menaquinol + oxaloacetate <=> a menaquinone + (S)-malate | intracellular | 1.1.5.4 | - | -
MNXR63934_i | protoporphyrinogen(2-) + 3 a menaquinone <=> 3 a menaquinol + Protoporphyrin | intracellular | 1.3.5.3 | - | -
MNXR52112_i | succinate(2-) + a menaquinone <=> a menaquinol + fumarate(2-) | intracellular | 1.3.5.4 | MetaCyc_GHAX_1369_MONOMER | -
MNXR22505_i | L-canavanine + fumarate(2-) <=> canavaninosuccinate | intracellular | 4.3.2.1 | MetaCyc_GHAX_2726_MONOMER | -
MNXR20784_i | H(+) + canavaninosuccinate + diphosphate(3-) + AMP <=> O-ureidohomoserine + ATP + L-aspartate(1-) | intracellular | 6.3.4.5 | MetaCyc_GHAX_625_MONOMER | -
N-Acyl-L-aspartate amidohydrolase | H2O + N-acyl-L-aspartic acid <=> L-aspartate(1-) + fatty acid anion | intracellular | 3.5.1.15 | MetaCyc_GHAX_195_MONOMER or MetaCyc_GHAX_204_MONOMER | -
MNXR64189_i | succinate(2-) + L-glutamine residue <=> an ubiquinol + fumarate(2-) | intracellular | 1.3.5.1 | MetaCyc_GHAX_1367_MONOMER or MetaCyc_GHAX_1368_MONOMER or MetaCyc_GHAX_1369_MONOMER or MetaCyc_GHAX_1370_MONOMER | -
MNXR63940_i | nitrite + H2O + L-glutamine residue <=> an ubiquinol + nitrate | intracellular | 1.7.99.4 | MetaCyc_GHAX_1029_MONOMER or MetaCyc_GHAX_1031_MONOMER | -
MNXR63900_i | L-glutamine residue + sn-glycerol 3-phosphate(2-) <=> an ubiquinol + glycerone phosphate | intracellular | 1.1.5.3 | - | -
MNXR62587_i | 5 H(+) + 2 H2O + 2 L-glutamine residue <=> 5 H(+) + 2 an ubiquinol + dioxygen | intracellular | 1.10.3.10, 1.10.3.11 | MetaCyc_GHAX_2091_MONOMER or MetaCyc_GHAX_2092_MONOMER | -
MNXR61914_i | 2 H2O + 4 ferricytochrome c <=> 4 a reduced c-type cytochrome + dioxygen | intracellular | 1.9.3.1 | MetaCyc_GHAX_298_MONOMER or MetaCyc_GHAX_1923_MONOMER or MetaCyc_GHAX_1925_MONOMER or MetaCyc_GHAX_1926_MONOMER or MetaCyc_GHAX_2163_MONOMER or MetaCyc_GHAX_296_MONOMER | -
MNXR62050_i | H2O + 2 ferricytochrome c + dinitrogen oxide <=> 2 H(+) + 2 a reduced c-type cytochrome + 2 nitric oxide | intracellular | 1.7.2.5 | - | -
MNXR63083_i | 3 H(+) + a reduced c-type cytochrome + nitric oxide <=> ferricytochrome c + hydroxylamine | intracellular | 1.7.2.- | - | -
MNXR61976_i | H2O + 2 ferricytochrome c + hydroxylamine <=> 5 H(+) + nitrite + 2 a reduced c-type cytochrome | intracellular | 1.7.2.- | - | -
MNXR63084_i | a reduced c-type cytochrome + an oxidized cytochrome c554 <=> a reduced cytochrome c554 + ferricytochrome c | intracellular | - | - | -
MNXR62554_i | H2O + 2 ferricytochrome c + dinitrogen <=> 2 H(+) + 2 a reduced c-type cytochrome + dinitrogen oxide | intracellular | 1.7.2.4 | MetaCyc_GHAX_1105_MONOMER | -
MNXR61915_i | 2 H2O + 2 ferricytochrome c <=> 2 a reduced c-type cytochrome + hydrogen peroxide | intracellular | 1.11.1.5 | MetaCyc_GHAX_2632_MONOMER or MetaCyc_GHAX_2910_MONOMER | -
MNXR61471_i | 7 H(+) + nitrite + 6 a reduced c-type cytochrome <=> NH4(+) + 2 H2O + 6 ferricytochrome c | intracellular | 1.7.2.2 | MetaCyc_GHAX_1296_MONOMER | -
MNXR62051_i | H2O + nitric oxide + ferricytochrome c <=> 2 H(+) + nitrite + a reduced c-type cytochrome | intracellular | 1.7.2.1 | MetaCyc_GHAX_1296_MONOMER | -
MNXR24220_i | 7 H(+) + nitrite + 6 a reduced cytochrome c552 <=> 6 an oxidized cytochrome c552 + NH4(+) + 2 H2O | intracellular | 1.7.2.2 | MetaCyc_GHAX_1296_MONOMER | -
Cyanate aminohydrolase | H(+) + 2 CO(2) + NH4(+) <=> 3 H(+) + isocyanic acid + bicarbonate | intracellular | 4.2.1.104 | MetaCyc_GHAX_2639_MONOMER | -
MNXR61852_i | H(+) + ADP + phosphate + malonyl-CoA <=> acetyl-CoA(4-) + ATP + bicarbonate | intracellular | 6.4.1.2 | MetaCyc_GHAX_25_MONOMER or MetaCyc_GHAX_26_MONOMER or MetaCyc_GHAX_1270_MONOMER or MetaCyc_GHAX_1887_MONOMER | -
MNXR6776_i | oxaloacetate + phosphate <=> bicarbonate + phosphoenolpyruvate | intracellular | 4.1.1.31 | MetaCyc_GHAX_262_MONOMER | -
R07641 | 2 H(+) + carbamoyl phosphate(2-) + 2 ADP + phosphate <=> NH4(+) + 2 ATP + bicarbonate | intracellular | 6.3.4.16, 6.3.5.5 | MetaCyc_GHAX_2028_MONOMER or MetaCyc_GHAX_2029_MONOMER | -
MNXR24226_i | H(+) + NH4(+) <=> NH4(+) | intracellular | - | - | -
MNXR49349_i | H2O + a [protein]-L-arginine <=> NH4(+) + a [protein]-L-citrulline | intracellular | 3.5.3.15 | MetaCyc_GHAX_1481_MONOMER | -
MNXR24109_i | H2O + [tRNAArg2]-adenosine34 <=> NH4(+) + [tRNAArg2]-inosine34 | intracellular | 3.5.4.- | MetaCyc_GHAX_1046_MONOMER | -
MNXR37222_i | 4 H(+) + H2O + 4 porphobilinogen(1-) <=> 4 H(+) + 4 NH4(+) + hydroxymethylbilane | intracellular | 2.5.1.61 | MetaCyc_GHAX_2723_MONOMER | -
MNXR32575_i | H2O + uroporphyrinogen III(8-) <=> hydroxymethylbilane | intracellular | 4.2.1.75 | MetaCyc_GHAX_1751_MONOMER or MetaCyc_GHAX_2722_MONOMER | -
MNXR61613_i | pyruvate + 3'-phospho-L-histidine <=> a [protein]-L-histidine + phosphoenolpyruvate | intracellular | 2.7.3.9 | MetaCyc_GHAX_435_MONOMER or MetaCyc_GHAX_1208_MONOMER | -
MNXR19579_i | H(+) + a protein N-phospho-L-histidine + ADP <=> ATP + a [protein]-L-histidine | intracellular | 2.7.13.3 | MetaCyc_GHAX_2482_MONOMER | -
MNXR24111_i | CoA + a [pyruvate dehydrogenase E2 protein] N6-S-acetyldihydrolipoyl-L-lysine <=> a [pyruvate dehydrogenase E2 protein] N6-dihydrolipoyl-L-lysine + acetyl-CoA(4-) | intracellular | 2.3.1.12 | MetaCyc_GHAX_270_MONOMER | -
MNXR24110_i | H(+) + NADH(2-) + a [pyruvate dehydrogenase E2 protein] N6-lipoyl-L-lysine <=> a [pyruvate dehydrogenase E2 protein] N6-dihydrolipoyl-L-lysine + NAD(+) | intracellular | 1.8.1.4 | MetaCyc_GHAX_270_MONOMER or MetaCyc_GHAX_272_MONOMER | -
MNXR22345_i | H(+) + NADH(2-) + 3-[(3aS,4S,5R,7aS)-5-hydroxy-7a-methyl-1-oxo-octahydro-1H-inden-4-yl]-3-oxopropanoyl-CoA <=> NAD(+) + 3-[(3aS,4S,5R,7aS)-5-hydroxy-7a-methyl-1-oxo-octahydro-1H-inden-4-yl]-3-hydroxypropanoyl-CoA | intracellular | 1.1.1.35 | MetaCyc_GHAX_2158_MONOMER or MetaCyc_GHAX_2173_MONOMER | -
MNXR22344_i | H2O + (2E)-3-[(3aS,4S,5R,7aS)-5-hydroxy-7a-methyl-1-oxo-octahydro-1H-inden-4-yl]prop-2-enoyl-CoA <=> 3-[(3aS,4S,5R,7aS)-5-hydroxy-7a-methyl-1-oxo-octahydro-1H-inden-4-yl]-3-hydroxypropanoyl-CoA | intracellular | 4.2.1.- | - | -
MNXR64215_i | H2O + 2 NAD(+) + UDP-N-acetyl-alpha-D-mannosamine <=> 3 H(+) + 2 NADH(2-) + UDP-N-acetyl-beta-D-mannosaminouronate | intracellular | 1.1.1.- | MetaCyc_GHAX_824_MONOMER | -
MNXR56888_i | H(+) + UDP + beta-D-ManNAcA-(1->4)-alpha-D-GlcNAc-1-diphospho-ditrans,octacis-undecaprenol <=> N-acetyl-D-glucosaminyldiphospho-ditrans,octacis-undecaprenol + UDP-N-acetyl-beta-D-mannosaminouronate | intracellular | 2.4.1.180 | - | -
UDP-N-acetyl-D-glucosamine:undecaprenyl-phosphate N-acetyl-D-glucosamine phosphotransferase | UDP-N-acetyl-alpha-D-glucosamine(2-) + ditrans,octacis-undecaprenyl phosphate <=> N-acetyl-D-glucosaminyldiphospho-ditrans,octacis-undecaprenol + UMP(2-) | intracellular | 2.7.8.33 | - | -
MNXR37391_i | ditrans,octacis-undecaprenyl phosphate + UDP-N-acetylmuramoyl-L-alanyl-γ-D-glutamyl-L-lysyl-D-alanine <=> N-acetylmuramoyl-L-alanyl-γ-D-glutamyl-L-lysyl- D-alanyl-diphosphoundecaprenol + UMP(2-) | intracellular | 2.7.8.13 | MetaCyc_GHAX_2243_MONOMER | -
MNXR62354_i | H(+) + N-acetylmuramoyl-L-alanyl-D-glutamyl-L-lysyl-D-alanine-diphosphoundecaprenyl-N-acetylglucosamine + UDP <=> N-acetylmuramoyl-L-alanyl-γ-D-glutamyl-L-lysyl- D-alanyl-diphosphoundecaprenol + UDP-N-acetyl-alpha-D-glucosamine(2-) | intracellular | 2.4.1.227 | MetaCyc_GHAX_2240_MONOMER | -
MNXR62270_i | H(+) + N-acetylglucosamine--N-acetylmuramyl-(pentapeptide) pyrophosphoryl-decaprenol + UDP <=> N-acetylmuramoyl-pentapeptide-diphospho-decaprenol + UDP-N-acetyl-alpha-D-glucosamine(2-) | intracellular | 2.4.1.227 | MetaCyc_GHAX_2240_MONOMER | -
MNXR62269_i | UDP-N-acetylmuramoyl-L-alanyl-D-glutamyl-6-carboxy-L-lysyl-D-alanyl-D-alanine + trans,octacis-decaprenyl phosphate <=> N-acetylmuramoyl-pentapeptide-diphospho-decaprenol + UMP(2-) | intracellular | 2.7.8.- | MetaCyc_GHAX_2243_MONOMER | -
MNXR36198_i | UDP-N-acetylmuramoyl-L-alanyl-gamma-D-glutamyl-L-lysyl-D-alanyl-D-alanine(3-) + ditrans,octacis-undecaprenyl phosphate <=> undecaprenyldiphosphonato-N-acetylmuramoyl-L-alanyl-D-gamma-glutamyl-L-lysyl-D-alanyl-D-alanine + UMP(2-) | intracellular | 2.7.8.13 | MetaCyc_GHAX_2243_MONOMER | -
MNXR61617_i | UMP(2-) + α-D-galactosyl-diphosphoundecaprenol <=> ditrans,octacis-undecaprenyl phosphate + UDP-alpha-D-galactose | intracellular | 2.7.8.6 | MetaCyc_GHAX_159_MONOMER | -
UDP-galactose:sn-glycerol-3-phosphate 2-alpha-D-galactosyltransferase | H(+) + UDP + 2-(alpha-D-galactosyl)-sn-glycerol 3-phosphate(2-) <=> sn-glycerol 3-phosphate(2-) + UDP-alpha-D-galactose | intracellular | 2.4.1.137 | MetaCyc_GHAX_124_MONOMER | -
RXN-13805 | hexadecanedioyl-CoA: C37H60N7O19P3S + sn-glycerol 3-phosphate(2-) <=> CoA + 1-C16:0-DCA-2-LPA: C19H35O9P | intracellular | - | MetaCyc_GHAX_1462_MONOMER | -
MNXR63856_i | sn-glycerol 1-phosphate(2-) + a diacylglycerol prolipoprotein <=> a prolipoprotein + sn-glycerol 3-phosphate(2-) | intracellular | - | MetaCyc_GHAX_616_MONOMER | -
MNXR61799_i | a prolipoprotein + H2O <=> a cleaved lipoprotein signal peptide + lipoprotein | intracellular | 3.4.23.36 | MetaCyc_GHAX_882_MONOMER | -
MNXR63879_i | H(+) + UDP + galactosyl-glucosyl-(heptosyl)3-Kdo2-lipid A-bisphosphate <=> UDP-alpha-D-galactose + glucosyl-(heptosyl)3-Kdo2-lipid A-bisphosphate | intracellular | 2.4.1.44 | - | -
MNXR37957_i | H(+) + ADP + glucosyl-(heptosyl)3-Kdo2-lipid A-bisphosphate <=> ATP + glucosyl-(heptosyl)3-Kdo2-lipid A-phosphate | intracellular | 2.7.1.- | - | -
MNXR37956_i | H(+) + ADP + glucosyl-(heptosyl)3-Kdo2-lipid A-phosphate <=> ADP-L-glycero-beta-D-manno-heptose + glucosyl-(heptosyl)2-Kdo2-lipid A-phosphate | intracellular | 2.4.-.- | MetaCyc_GHAX_2862_MONOMER | -
MNXR37955_i | H(+) + ADP + glucosyl-(heptosyl)2-Kdo2-lipid A-phosphate <=> ATP + glucosyl-(heptosyl)2-Kdo2-lipid A | intracellular | 2.7.1.- | MetaCyc_GHAX_2850_MONOMER | -
MNXR63878_i | H(+) + UDP + glucosyl-(heptosyl)2-Kdo2-lipid A <=> UDP-D-glucose(2-) + (heptosyl)2-Kdo2-lipid A | intracellular | 2.4.1.- | MetaCyc_GHAX_2849_MONOMER | -
MNXR37951_i | H(+) + ADP + (heptosyl)2-Kdo2-lipid A <=> ADP-L-glycero-beta-D-manno-heptose + heptosyl-Kdo2-lipid A | intracellular | 2.-.-.- | MetaCyc_GHAX_2848_MONOMER | -
MNXR37961_i | H(+) + ADP + lipid A-core <=> ADP-L-glycero-beta-D-manno-heptose + galactosyl-(glucosyl)3-(heptosyl)3-Kdo2-lipid A-bisphosphate | intracellular | 2.4.-.- | - | -
MNXR63881_i | H(+) + UDP + galactosyl-(glucosyl)3-(heptosyl)3-Kdo2-lipid A-bisphosphate <=> UDP-D-glucose(2-) + galactosyl-(glucosyl)2-(heptosyl)3-Kdo2-lipid A-bisphosphate | intracellular | 2.4.1.58 | - | -
MNXR63880_i | H(+) + UDP + galactosyl-(glucosyl)2-(heptosyl)3-Kdo2-lipid A-bisphosphate <=> UDP-D-glucose(2-) + galactosyl-glucosyl-(heptosyl)3-Kdo2-lipid A-bisphosphate | intracellular | 2.4.1.73 | - | -
MNXR37953_i | 2 H(+) + ADP-L-glycero-beta-D-manno-heptose + Kdo2-lipid A(6-) <=> ADP + heptosyl-Kdo2-lipid A | intracellular | 2.4.-.- | MetaCyc_GHAX_2862_MONOMER | -
RXN-14025 | UMP(2-) + H2O <=> uridine + phosphate | intracellular | - | MetaCyc_GHAX_1873_MONOMER | -
MNXR6175_i | H2O + uridine <=> uracil + aldehydo-D-ribose | intracellular | 3.2.2.3 | - | -
MNXR22786_i | H(+) + ribose-1-arsenate + dihydrolipoate <=> lipoate + aldehydo-D-ribose + arsenite(1-) | intracellular | - | MetaCyc_GHAX_854_MONOMER | -
MNXR5507_i | H2O + cytidine <=> aldehydo-D-ribose + cytosine | intracellular | 3.2.2.- | - | -
MNXR24255_i | beta-D-ribose <=> aldehydo-D-ribose | intracellular | - | - | -
MNXR24137_i | uracil + an AP(apurinic or apyrimidinic) site created by glycosylic bond cleavage <=> a DNA with uracil | intracellular | 3.2.2.27 | MetaCyc_GHAX_1396_MONOMER | -
MNXR62610_i | H(+) + NADH(2-) + 3-oxodecanoyl-CoA <=> (S)-3-hydroxydecanoyl-CoA + NAD(+) | intracellular | 1.1.1.35 | - | -
MNXR62629_i | H(+) + NADH(2-) + 3-oxohexanoyl-CoA <=> (S)-3-hydroxyhexanoyl-CoA + NAD(+) | intracellular | 1.1.1.35 | - | -
MNXR64144_i | H2O + fatty aldehyde + NAD(+) <=> 2 H(+) + NADH(2-) + a 2,3,4-saturated fatty acid | intracellular | 1.2.1.- | MetaCyc_GHAX_2782_MONOMER | -
MNXR61858_i | diphosphate(3-) + AMP + a 2,3,4-saturated fatty acyl CoA <=> CoA + ATP + a 2,3,4-saturated fatty acid | intracellular | 6.2.1.3 | MetaCyc_GHAX_2174_MONOMER | -
MNXR64148_i | H2O + fatty aldehyde + NAD(+) <=> 2 H(+) + NADH(2-) + a straight chain 2,3,4-saturated fatty acid | intracellular | 1.2.1.- | - | -
Dihydrolipoamide:NAD+ oxidoreductase | H(+) + NADH(2-) + lipoamide <=> (R)-dihydrolipoamide + NAD(+) | intracellular | 1.8.1.4 | MetaCyc_GHAX_272_MONOMER or MetaCyc_GHAX_1212_MONOMER or MetaCyc_GHAX_2660_MONOMER | -
MNXR21100_i | H(+) + NADH(2-) + 3-methoxy-4-hydroxyphenylglycolaldehyde <=> 3-methoxy-4-hydroxyphenylglycol + NAD(+) | intracellular | 1.1.1.1 | MetaCyc_GHAX_65_MONOMER or MetaCyc_GHAX_1450_MONOMER or MetaCyc_GHAX_2106_MONOMER or MetaCyc_GHAX_2184_MONOMER or MetaCyc_GHAX_2524_MONOMER or MetaCyc_GHAX_2659_MONOMER | -
MNXR22908_i | H(+) + NADH(2-) + 2-methylbutanal <=> 2-methylbutan-1-ol + NAD(+) | intracellular | 1.1.1.1 | MetaCyc_GHAX_65_MONOMER or MetaCyc_GHAX_1450_MONOMER or MetaCyc_GHAX_2106_MONOMER or MetaCyc_GHAX_2184_MONOMER or MetaCyc_GHAX_2524_MONOMER or MetaCyc_GHAX_2659_MONOMER | -